1196177.3 (emmamglass/PATHGENN): Fatty acid elongation
Organism: Listeria monocytogenes serotype 1/2a str. 95-0093
9 reactions and 3 genes.
The model file names no subsystems; reactions are grouped by the subsystem or pathway that their identifiers have in BiGG, VMH, KEGG or MetaCyc, so a group may be only a fragment of its pathway.
The model names genes by KEGG entries, such as lmn:LM5578_1555. These are probably homologs, not this organism's own genes.

1. Acetyl-Coa C-Acyltransferase, Putative / 3-Ketoacyl-Coa Thiolase, Putative, EC 2.3.1.16, 2.3.1.9
   Acetyl-CoA + Butyryl-CoA <=> 3-Oxohexanoyl-CoA + CoA  (cytosol)
   Genes: lmn:LM5578_1555

2. Palmitoyl-Coa Deacylase, EC 3.1.2.2, 3.1.2.22
   Palmitoyl-CoA + H2O => Palmitate + CoA + H+  (cytosol)
   Genes: vbc:C5Q97_20690

3. Enoyl-Coa Hydratase (C8:0), EC 4.2.1.17, 4.2.1.74
   (S)-Hydroxyoctanoyl-CoA <=> (2E)-Octenoyl-CoA + H2O  (cytosol)
   Genes: dex:HWD60_13890

4. Enoyl-Coa Hydratase (C6:0), EC 4.2.1.-, 4.2.1.17, 4.2.1.74
   (S)-Hydroxyhexanoyl-CoA <=> (2E)-Hexenoyl-CoA + H2O  (cytosol)
   Genes: dex:HWD60_13890

5. Enoyl-Coa Hydratase (C14:0), EC 4.2.1.17, 4.2.1.74
   (S)-3-Hydroxytetradecanoyl-CoA <=> (2E)-Tetradecenoyl-CoA + H2O  (cytosol)
   Genes: dex:HWD60_13890

6. Enoyl-Coa Hydratase (C12:0), EC 4.2.1.17, 4.2.1.74
   (S)-3-Hydroxydodecanoyl-CoA <=> (2E)-Dodecenoyl-CoA + H2O  (cytosol)
   Genes: dex:HWD60_13890

7. Enoyl-Coa Hydratase (C10:0), EC 4.2.1.17, 4.2.1.74
   (S)-Hydroxydecanoyl-CoA <=> (2E)-Decenoyl-CoA + H2O  (cytosol)
   Genes: dex:HWD60_13890

8. (3S)-3-Hydroxyacyl-CoA hydro-lyase, EC 4.2.1.-, 4.2.1.134, 4.2.1.17
   (S)-3-Hydroxyacyl-CoA <=> trans-2-Enoyl-CoA + H2O  (cytosol)
   Genes: dex:HWD60_13890

9. Enoyl-Coa Hydratase (C16:0), EC 4.2.1.17, 4.2.1.74
   (S)-3-Hydroxyhexadecanoyl-CoA <=> (2E)-Hexadecenoyl-CoA + H2O  (cytosol)
   Genes: dex:HWD60_13890

Genes: lmn:LM5578_1555, vbc:C5Q97_20690, dex:HWD60_13890